filtered-Reactions.tbl (DriesClose/Validation-PaRMMoSaHN): L-tyrosine degradation III
Organism: an organism or community that the file does not name
19 reactions and 7 genes.

- 2-Oxoglutarate + L-Tryptophan <=> L-Glutamate + Indolepyruvate in the cytosol. L-Tryptophan:2-oxoglutarate aminotransferase (EC 2.6.1.1, 2.6.1.57, 2.6.1.27), encoded by EGBHEG_09735 or EGBHEG_10665.
- 2-Oxoglutarate + 5-Hydroxy-L-tryptophan <=> L-Glutamate + 5-Hydroxyindolepyruvate in the cytosol. 5-Hydroxy-L-tryptophan:2-oxoglutarate aminotransferase (EC 2.6.1.1, 2.6.1.57, 2.6.1.27), encoded by EGBHEG_09735 or EGBHEG_10665.
- NAD + Ethanol <=> H+ + NADH + Acetaldehyde in the cytosol. Ethanol:NAD+ oxidoreductase (EC 1.1.1.1), encoded by EGBHEG_22150 or EGBHEG_23635.
- NAD + Glycerol <=> H+ + NADH + D-Glyceraldehyde in the cytosol. Glycerol:NAD+ oxidoreductase (EC 1.1.1.1), encoded by EGBHEG_13255 or EGBHEG_22150 or EGBHEG_23635.
- NAD + Retinol <=> H+ + NADH + Retinal in the cytosol. Retinol:NAD+ oxidoreductase (EC 1.1.1.1), encoded by EGBHEG_22150 or EGBHEG_23635.
- H+ + NADH + Propanal <=> NAD + Optal in the cytosol. Propane-1,3-diol:NAD+ 1-oxidoreductase (EC 1.1.1.1), encoded by EGBHEG_00960 or EGBHEG_12345 or EGBHEG_22150 or EGBHEG_23635.
- NAD + 2-phenylethanol <=> H+ + NADH + alpha-Tolualdehyde in the cytosol. Phenylethylalcohol:NAD+ oxidoreductase (EC 1.1.1.1), encoded by EGBHEG_22150 or EGBHEG_23635.
- NAD + Tyrosol <=> H+ + NADH + 4-Hydroxyphenylacetaldehyde in the cytosol. 4-Hydroxyphenylethanol:NAD+ oxidoreductase (EC 1.1.1.1), encoded by EGBHEG_22150 or EGBHEG_23635.
- NAD + 5beta-Cholestane-3alpha,7alpha,26-triol <=> H+ + NADH + 3alpha,7alpha-Dihydroxy-5beta-cholestan-26-al in the cytosol. rxn03282 (EC 1.1.1.1), encoded by EGBHEG_22150 or EGBHEG_23635.
- NAD + 3,4-Dihydroxyphenylethyleneglycol <=> H+ + NADH + 3,4-Dihydroxymandelaldehyde in the cytosol. 3,4-Dihydroxyphenylethyleneglycol:NAD+ oxidoreductase (EC 1.1.1.1), encoded by EGBHEG_22150 or EGBHEG_23635.
- NAD + Isoamyl alcohol <=> H+ + NADH + 3-Methylbutanal in the cytosol. 3-Methylbutanol:NAD(P) oxidoreductase (EC 1.1.1.1), encoded by EGBHEG_22150 or EGBHEG_23635.
- NAD + 1-Naphthalenemethanol <=> H+ + NADH + 1-Naphthaldehyde in the cytosol. 1-hydroxymethylnaphthalene:NAD+ oxidoreductase (EC 1.1.1.1), encoded by EGBHEG_22150 or EGBHEG_23635.
- NAD + (2-Naphthyl)methanol <=> H+ + NADH + 2-Naphthaldehyde in the cytosol. (2-naphthyl)methanol:NAD+ oxidoreductase (EC 1.1.1.1), encoded by EGBHEG_22150 or EGBHEG_23635.
- H+ + NADH + Chloral hydrate => H2O + NAD + Trichloroethanol in the cytosol. Trichloroethanol:NAD+ oxidoreductase (EC 1.1.1.1), encoded by EGBHEG_22150 or EGBHEG_23635.
- H+ + NADH + Aldophosphamide <=> NAD + Alcophosphamide in the cytosol. alcophosphamide:NAD+ oxidoreductase (EC 1.1.1.1), encoded by EGBHEG_22150 or EGBHEG_23635.
- NAD + 2-Phenyl-1,3-propanediol monocarbamate <=> H+ + NADH + 3-Carbamoyl-2-phenylpropionaldehyde in the cytosol. 2-phenyl-1,3-propanediol monocarbamate:NAD+ oxidoreductase (EC 1.1.1.1), encoded by EGBHEG_22150 or EGBHEG_23635.
- NAD + 4-Hydroxy-5-phenyltetrahydro-1,3-oxazin-2-one <=> H+ + NADH + 5-Phenyl-1,3-oxazinane-2,4-dione in the cytosol. 4-hydroxy-5-phenyltetrahydro-1,3-oxazin-2-one:NAD+ oxidoreductase (EC 1.1.1.1), encoded by EGBHEG_22150 or EGBHEG_23635.
- NAD + trans-3-Chloro-2-propene-1-ol <=> H+ + NADH + 3-Chloroallyl aldehyde in the cytosol. trans-3-Chloro-2-propene-1-ol:NAD+ oxidoreductase (EC 1.1.1.1), encoded by EGBHEG_22150 or EGBHEG_23635.
- NAD + cis-3-Chloro-2-propene-1-ol <=> H+ + NADH + cis-3-Chloroallyl aldehyde in the cytosol. cis-3-Chloro-2-propene-1-ol:NAD+ oxidoreductase (EC 1.1.1.1), encoded by EGBHEG_22150 or EGBHEG_23635.